DNA replication - Streptomyces sp. MOE7
KEGG pathway stro03030
Organism: Streptomyces sp. MOE7 (Prokaryotes > Bacteria > Actinomycetota > Streptomyces)
Projected from a reference pathway through KEGG orthologs, so not all of it need apply to this organism.
Class: Genetic Information Processing > Replication and repair

Genes:
- STRMOE7_29720: DNA polymerase III subunit epsilon [K02342; EC 2.7.7.7]
- STRMOE7_08235: DNA polymerase III subunit epsilon [K02342; EC 2.7.7.7]
- STRMOE7_10080: DNA polymerase III subunit epsilon [K02342; EC 2.7.7.7]
- STRMOE7_11110: DNA polymerase III subunit alpha [K02337; EC 2.7.7.7]
- STRMOE7_21240: hypothetical protein [K02343; EC 2.7.7.7]
- STRMOE7_21710: DNA polymerase III subunit delta' [K02341; EC 2.7.7.7]
- STRMOE7_13645: DNA polymerase III subunit delta [K02340; EC 2.7.7.7]
- STRMOE7_19855: DNA polymerase III subunit beta [K02338; EC 2.7.7.7]
- STRMOE7_20030: replicative DNA helicase [K02314; EC 5.6.2.3]
- STRMOE7_13055: DNA primase [K02316; EC 2.7.7.101]
- STRMOE7_20005: single-stranded DNA-binding protein [K03111]
- STRMOE7_35605: ribonuclease HI [K03469; EC 3.1.26.4]
- STRMOE7_12330: bifunctional RNase H/acid phosphatase [K22316; EC 3.1.26.4, 3.1.3.73]
- STRMOE7_28325: ribonuclease HII [K03470; EC 3.1.26.4]
- STRMOE7_10750: DNA polymerase I [K02335; EC 2.7.7.7]
- STRMOE7_26965: DNA ligase (NAD(+)) LigA [K01972; EC 6.5.1.2]
